Glycerolipid metabolism in Homo sapiens
Subsystem of blankName (saracardoso/Metabolic_Models), a genome-scale metabolic model of Homo sapiens. It holds 74 reactions and 66 genes.

- glyceraldehyde + H+ + NADPH <=> glycerol + NADP+ in the cytosol. MAR00453 (EC 1.1.1.1, 1.1.1.2, 1.1.1.21, 1.1.1.72), encoded by AKR1B1 or AKR1A1 or ADH6 or ADH1A or ADH7 or ADH1B or ADH5 or AKR1B10 or ADH4 or ADH1C. PMID 11716357, 6753936, 6815419, 8916913, 9693960.
- glyceraldehyde + H2O + NAD+ => glycerate + 2 H+ + NADH in the cytosol. MAR00456 (EC 1.2.1.3), encoded by ALDH3A2 or ALDH2 or ALDH1B1 or ALDH9A1 or ALDH7A1. PMID 12705826, 170276, 6189823, 6285247, 8155713. Closed in the default model.
- glycerol + NADP+ => glyceraldehyde + H+ + NADPH in the mitochondria. MAR00458 (EC 1.1.1.1, 1.1.1.2, 1.1.1.21, 1.1.1.72), encoded by AKR1B1 or AKR1A1 or ADH6 or ADH1A or ADH7 or ADH1B or ADH5 or AKR1B10 or ADH4 or ADH1C. PMID 11716357, 6753936, 6815419, 8916913, 9693960. Closed in the default model.
- glyceraldehyde + H2O + NAD+ => glycerate + 2 H+ + NADH in the mitochondria. MAR00459 (EC 1.2.1.3), encoded by ALDH3A2 or ALDH2 or ALDH1B1 or ALDH9A1 or ALDH7A1. PMID 12705826, 170276, 6189823, 6285247, 8155713. Closed in the default model.
- lauroyl-CoA + sn-glycerol-3-phosphate => 1-acylglycerol-3P-laur + CoA in the cytosol. MAR00486 (EC 2.3.1.15), encoded by GPAM or GPAT3 or GPAT4 or GPAT2. PMID 12573444, 17170135, 17389595.
- sn-glycerol-3-phosphate + tridecanoyl-CoA => 1-acylglycerol-3P-tridec + CoA in the cytosol. MAR00487 (EC 2.3.1.15), encoded by GPAM or GPAT3 or GPAT4 or GPAT2. PMID 12573444, 17170135, 17389595.
- myristoyl-CoA + sn-glycerol-3-phosphate => 1-acylglycerol-3P-myrist + CoA in the cytosol. MAR00488 (EC 2.3.1.15), encoded by GPAM or GPAT3 or GPAT4 or GPAT2. PMID 12573444, 17170135, 17389595.
- (9E)-tetradecenoyl-CoA + sn-glycerol-3-phosphate => 1-acylglycerol-3P-9-tetrade + CoA in the cytosol. MAR00489 (EC 2.3.1.15), encoded by GPAM or GPAT3 or GPAT4 or GPAT2. PMID 12573444, 17170135, 17389595.
- (7Z)-tetradecenoyl-CoA + sn-glycerol-3-phosphate => 1-acylglycerol-3P-7-tetrade + CoA in the cytosol. MAR00490 (EC 2.3.1.15), encoded by GPAM or GPAT3 or GPAT4 or GPAT2. PMID 12573444, 17170135, 17389595.
- 5-tetradecenoyl-CoA + sn-glycerol-3-phosphate => 1-acylglycerol-3P-5-tetrade + CoA in the cytosol. MAR00491 (EC 2.3.1.15), encoded by GPAM or GPAT3 or GPAT4 or GPAT2. PMID 12573444, 17170135, 17389595.
- pentadecanoyl-CoA + sn-glycerol-3-phosphate => 1-acylglycerol-3P-pentade + CoA in the cytosol. MAR00492 (EC 2.3.1.15), encoded by GPAM or GPAT3 or GPAT4 or GPAT2. PMID 12573444, 17170135, 17389595.
- palmitoyl-CoA + sn-glycerol-3-phosphate => 1-acylglycerol-3P-palm + CoA in the cytosol. MAR00493 (EC 2.3.1.15), encoded by GPAM or GPAT3 or GPAT4 or GPAT2. PMID 12573444, 17170135, 17389595.
- palmitoleoyl-CoA + sn-glycerol-3-phosphate => 1-acylglycerol-3P-palmn + CoA in the cytosol. MAR00494 (EC 2.3.1.15), encoded by GPAM or GPAT3 or GPAT4 or GPAT2. PMID 12573444, 17170135, 17389595. Closed in the default model.
- 7-hexadecenoyl-CoA + sn-glycerol-3-phosphate => 1-acylglycerol-3P-7-hexade + CoA in the cytosol. MAR00495 (EC 2.3.1.15), encoded by GPAM or GPAT3 or GPAT4 or GPAT2. PMID 12573444, 17170135, 17389595.
- heptadecanoyl-CoA + sn-glycerol-3-phosphate => 1-acylglycerol-3P-heptade + CoA in the cytosol. MAR00496 (EC 2.3.1.15), encoded by GPAM or GPAT3 or GPAT4 or GPAT2. PMID 12573444, 17170135, 17389595.
- (10Z)-heptadecenoyl-CoA + sn-glycerol-3-phosphate => 1-acylglycerol-3P-10-heptade + CoA in the cytosol. MAR00497 (EC 2.3.1.15), encoded by GPAM or GPAT3 or GPAT4 or GPAT2. PMID 12573444, 17170135, 17389595.
- 9-heptadecenoyl-CoA + sn-glycerol-3-phosphate => 1-acylglycerol-3P-9-heptade + CoA in the cytosol. MAR00498 (EC 2.3.1.15), encoded by GPAM or GPAT3 or GPAT4 or GPAT2. PMID 12573444, 17170135, 17389595.
- sn-glycerol-3-phosphate + stearoyl-CoA => 1-acylglycerol-3P-stea + CoA in the cytosol. MAR00499 (EC 2.3.1.15), encoded by GPAM or GPAT3 or GPAT4 or GPAT2. PMID 12573444, 17170135, 17389595.
- (13Z)-octadecenoyl-CoA + sn-glycerol-3-phosphate => 1-acylglycerol-3P-13-octade + CoA in the cytosol. MAR00500 (EC 2.3.1.15), encoded by GPAM or GPAT3 or GPAT4 or GPAT2. PMID 12573444, 17170135, 17389595.
- cis-vaccenoyl-CoA + sn-glycerol-3-phosphate => 1-acylglycerol-3P-cis-vac + CoA in the cytosol. MAR00501 (EC 2.3.1.15), encoded by GPAM or GPAT3 or GPAT4 or GPAT2. PMID 12573444, 17170135, 17389595.
- oleoyl-CoA + sn-glycerol-3-phosphate => 1-acylglycerol-3P-ol + CoA in the cytosol. MAR00502 (EC 2.3.1.15), encoded by GPAM or GPAT3 or GPAT4 or GPAT2. PMID 12573444, 17170135, 17389595.
- (9E)-octadecenoyl-CoA + sn-glycerol-3-phosphate => 1-acylglycerol-3P-9-octade + CoA in the cytosol. MAR00503 (EC 2.3.1.15), encoded by GPAM or GPAT3 or GPAT4 or GPAT2. PMID 12573444, 17170135, 17389595.
- (7Z)-octadecenoyl-CoA + sn-glycerol-3-phosphate => 1-acylglycerol-3P-7-octade + CoA in the cytosol. MAR00504 (EC 2.3.1.15), encoded by GPAM or GPAT3 or GPAT4 or GPAT2. PMID 12573444, 17170135, 17389595.
- (6Z,9Z)-octadecadienoyl-CoA + sn-glycerol-3-phosphate => 1-acylglycerol-3P-6,9-octa + CoA in the cytosol. MAR00505 (EC 2.3.1.15), encoded by GPAM or GPAT3 or GPAT4 or GPAT2. PMID 12573444, 17170135, 17389595.
- nonadecanoyl-CoA + sn-glycerol-3-phosphate => 1-acylglycerol-3P-nanode + CoA in the cytosol. MAR00506 (EC 2.3.1.15), encoded by GPAM or GPAT3 or GPAT4 or GPAT2.
- eicosanoyl-CoA + sn-glycerol-3-phosphate => 1-acylglycerol-3P-eico + CoA in the cytosol. MAR00507 (EC 2.3.1.15), encoded by GPAM or GPAT3 or GPAT4 or GPAT2. PMID 12573444, 17170135, 17389595.
- (13Z)-eicosenoyl-CoA + sn-glycerol-3-phosphate => 1-acylglycerol-3P-13-eicose + CoA in the cytosol. MAR00508 (EC 2.3.1.15), encoded by GPAM or GPAT3 or GPAT4 or GPAT2. PMID 12573444, 17170135, 17389595.
- (11Z)-eicosenoyl-CoA + sn-glycerol-3-phosphate => 1-acylglycerol-3P-11-eico + CoA in the cytosol. MAR00509 (EC 2.3.1.15), encoded by GPAM or GPAT3 or GPAT4 or GPAT2. PMID 12573444, 17170135, 17389595.
- 9-eicosenoyl-CoA + sn-glycerol-3-phosphate => 1-acylglycerol-3P-9-eicose + CoA in the cytosol. MAR00510 (EC 2.3.1.15), encoded by GPAM or GPAT3 or GPAT4 or GPAT2. PMID 12573444, 17170135, 17389595.
- (8Z,11Z)-eicosadienoyl-CoA + sn-glycerol-3-phosphate => 1-acylglycerol-3P-8,11-eico + CoA in the cytosol. MAR00511 (EC 2.3.1.15), encoded by GPAM or GPAT3 or GPAT4 or GPAT2. PMID 12573444, 17170135, 17389595.
- (5Z,8Z,11Z)-eicosatrienoyl-CoA + sn-glycerol-3-phosphate => 1-acylglycerol-3P-5,8,11-eico + CoA in the cytosol. MAR00512 (EC 2.3.1.15), encoded by GPAM or GPAT3 or GPAT4 or GPAT2. PMID 12573444, 17170135, 17389595.
- heneicosanoyl-CoA + sn-glycerol-3-phosphate => 1-acylglycerol-3P-heneico + CoA in the cytosol. MAR00513 (EC 2.3.1.15), encoded by GPAM or GPAT3 or GPAT4 or GPAT2.
- docosanoyl-CoA + sn-glycerol-3-phosphate => 1-acylglycerol-3P-docosa + CoA in the cytosol. MAR00514 (EC 2.3.1.15), encoded by GPAM or GPAT3 or GPAT4 or GPAT2. PMID 12573444, 17170135, 17389595.
- (13Z)-docosenoyl-CoA + sn-glycerol-3-phosphate => 1-acylglycerol-3P-13-docose + CoA in the cytosol. MAR00515 (EC 2.3.1.15), encoded by GPAM or GPAT3 or GPAT4 or GPAT2. PMID 12573444, 17170135, 17389595.
- (11Z)-docosenoyl-CoA + sn-glycerol-3-phosphate => 1-acylglycerol-3P-11-docose + CoA in the cytosol. MAR00516 (EC 2.3.1.15), encoded by GPAM or GPAT3 or GPAT4 or GPAT2. PMID 12573444, 17170135, 17389595.
- sn-glycerol-3-phosphate + tricosanoyl-CoA => 1-acylglycerol-3P-trico + CoA in the cytosol. MAR00517 (EC 2.3.1.15), encoded by GPAM or GPAT3 or GPAT4 or GPAT2. PMID 12573444, 17170135, 17389595.
- sn-glycerol-3-phosphate + tetracosanoyl-CoA => 1-acylglycerol-3P-tetraco + CoA in the cytosol. MAR00518 (EC 2.3.1.15), encoded by GPAM or GPAT3 or GPAT4 or GPAT2. PMID 12573444, 17170135, 17389595.
- (15Z)-tetracosenoyl-CoA + sn-glycerol-3-phosphate => 1-acylglycerol-3P-15-tetra + CoA in the cytosol. MAR00519 (EC 2.3.1.15), encoded by GPAM or GPAT3 or GPAT4 or GPAT2. PMID 12573444, 17170135, 17389595.
- hexacosanoyl-CoA + sn-glycerol-3-phosphate => 1-acylglycerol-3P-hexacosa + CoA in the cytosol. MAR00520 (EC 2.3.1.15), encoded by GPAM or GPAT3 or GPAT4 or GPAT2. PMID 12573444, 17170135, 17389595.
- hexacosenoyl-CoA + sn-glycerol-3-phosphate => 1-acylglycerol-3P-hexecose + CoA in the cytosol. MAR00521 (EC 2.3.1.15), encoded by GPAM or GPAT3 or GPAT4 or GPAT2. PMID 12573444, 17170135, 17389595.
- linolenoyl-CoA + sn-glycerol-3-phosphate => 1-acylglycerol-3P-linolen + CoA in the cytosol. MAR00522 (EC 2.3.1.15), encoded by GPAM or GPAT3 or GPAT4 or GPAT2. PMID 12573444, 17170135, 17389595.
- (6Z,9Z,12Z,15Z)-octadecatetraenoyl-CoA + sn-glycerol-3-phosphate => 1-acylglycerol-3P-6,9,12,15-octa + CoA in the cytosol. MAR00523 (EC 2.3.1.15), encoded by GPAM or GPAT3 or GPAT4 or GPAT2. PMID 12573444, 17170135, 17389595.
- (8Z,11Z,14Z,17Z)-eicosatetraenoyl-CoA + sn-glycerol-3-phosphate => 1-acylglycerol-3P-8,11,14,17-eico + CoA in the cytosol. MAR00524 (EC 2.3.1.15), encoded by GPAM or GPAT3 or GPAT4 or GPAT2. PMID 12573444, 17170135, 17389595.
- (5Z,8Z,11Z,14Z,17Z)-eicosapentaenoyl-CoA + sn-glycerol-3-phosphate => 1-acylglycerol-3P-5,8,11,14,17-eico + CoA in the cytosol. MAR00525 (EC 2.3.1.15), encoded by GPAM or GPAT3 or GPAT4 or GPAT2. PMID 12573444, 17170135, 17389595.
- (7Z,10Z,13Z,16Z,19Z)-docosapentaenoyl-CoA + sn-glycerol-3-phosphate => 1-acylglycerol-3P-7,10,13,16,19-docosa + CoA in the cytosol. MAR00526 (EC 2.3.1.15), encoded by GPAM or GPAT3 or GPAT4 or GPAT2. PMID 12573444, 17170135, 17389595.
- (9Z,12Z,15Z,18Z,21Z)-tetracosapentaenoyl-CoA + sn-glycerol-3-phosphate => 1-acylglycerol-3P-9,12,15,18,21-tetra + CoA in the cytosol. MAR00527 (EC 2.3.1.15), encoded by GPAM or GPAT3 or GPAT4 or GPAT2. PMID 12573444, 17170135, 17389595.
- (6Z,9Z,12Z,15Z,18Z,21Z)-tetracosahexaenoyl-CoA + sn-glycerol-3-phosphate => 1-acylglycerol-3P-6,9,12,15,18,21-tetra + CoA in the cytosol. MAR00528 (EC 2.3.1.15), encoded by GPAM or GPAT3 or GPAT4 or GPAT2. PMID 12573444, 17170135, 17389595.
- (4Z,7Z,10Z,13Z,16Z,19Z)-docosahexaenoyl-CoA + sn-glycerol-3-phosphate => 1-acylglycerol-3P-4,7,10,13,16,19-doco + CoA in the cytosol. MAR00529 (EC 2.3.1.15), encoded by GPAM or GPAT3 or GPAT4 or GPAT2. PMID 12573444, 17170135, 17389595.
- (11Z,14Z,17Z)-eicosatrienoyl-CoA + sn-glycerol-3-phosphate => 1-acylglycerol-3P-11,14,17-eico + CoA in the cytosol. MAR00530 (EC 2.3.1.15), encoded by GPAM or GPAT3 or GPAT4 or GPAT2. PMID 12573444, 17170135, 17389595.
- 13,16,19-docosatrienoyl-CoA + sn-glycerol-3-phosphate => 1-acylglycerol-3P-13,16,19-doco + CoA in the cytosol. MAR00531 (EC 2.3.1.15), encoded by GPAM or GPAT3 or GPAT4 or GPAT2. PMID 12573444, 17170135, 17389595.
- 10,13,16,19-docosatetraenoyl-CoA + sn-glycerol-3-phosphate => 1-acylglycerol-3P-10,13,16,19-doco + CoA in the cytosol. MAR00532 (EC 2.3.1.15), encoded by GPAM or GPAT3 or GPAT4 or GPAT2. PMID 12573444, 17170135, 17389595.
- 12,15,18,21-tetracosatetraenoyl-CoA + sn-glycerol-3-phosphate => 1-acylglycerol-3P-12,15,18,21-tetra + CoA in the cytosol. MAR00533 (EC 2.3.1.15), encoded by GPAM or GPAT3 or GPAT4 or GPAT2. PMID 12573444, 17170135, 17389595.
- linoleoyl-CoA + sn-glycerol-3-phosphate => 1-acylglycerol-3P-lin + CoA in the cytosol. MAR00534 (EC 2.3.1.15), encoded by GPAM or GPAT3 or GPAT4 or GPAT2. PMID 12573444, 17170135, 17389595.
- gamma-linolenoyl-CoA + sn-glycerol-3-phosphate => 1-acylglycerol-3P-gamma-lin + CoA in the cytosol. MAR00535 (EC 2.3.1.15), encoded by GPAM or GPAT3 or GPAT4 or GPAT2. PMID 12573444, 17170135, 17389595.
- dihomo-gamma-linolenoyl-CoA + sn-glycerol-3-phosphate => 1-acylglycerol-3P-dihomo-gamma + CoA in the cytosol. MAR00536 (EC 2.3.1.15), encoded by GPAM or GPAT3 or GPAT4 or GPAT2. PMID 12573444, 17170135, 17389595.
- arachidonyl-CoA + sn-glycerol-3-phosphate => 1-acylglycerol-3P-arach + CoA in the cytosol. MAR00537 (EC 2.3.1.15), encoded by GPAM or GPAT3 or GPAT4 or GPAT2. PMID 12573444, 17170135, 17389595.
- (7Z,10Z,13Z,16Z)-docosatetraenoyl-CoA + sn-glycerol-3-phosphate => 1-acylglycerol-3P-7,10,13,16-docosa + CoA in the cytosol. MAR00538 (EC 2.3.1.15), encoded by GPAM or GPAT3 or GPAT4 or GPAT2. PMID 12573444, 17170135, 17389595.
- (9Z,12Z,15Z,18Z)-tetracosatetraenoyl-CoA + sn-glycerol-3-phosphate => 1-acylglycerol-3P-9,12,15,18-tetraco + CoA in the cytosol. MAR00539 (EC 2.3.1.15), encoded by GPAM or GPAT3 or GPAT4 or GPAT2. PMID 12573444, 17170135, 17389595.
- (6Z,9Z,12Z,15Z,18Z)-tetracosapentaenoyl-CoA + sn-glycerol-3-phosphate => 1-acylglycerol-3P-6,9,12,15,18-tetraco + CoA in the cytosol. MAR00540 (EC 2.3.1.15), encoded by GPAM or GPAT3 or GPAT4 or GPAT2. PMID 12573444, 17170135, 17389595.
- (4Z,7Z,10Z,13Z,16Z)-docosapentaenoyl-CoA + sn-glycerol-3-phosphate => 1-acylglycerol-3P-4,7,10,13,16-docosa + CoA in the cytosol. MAR00541 (EC 2.3.1.15), encoded by GPAM or GPAT3 or GPAT4 or GPAT2. PMID 12573444, 17170135, 17389595.
- (11Z,14Z)-eicosadienoyl-CoA + sn-glycerol-3-phosphate => 1-acylglycerol-3P-11,14-eicosa + CoA in the cytosol. MAR00542 (EC 2.3.1.15), encoded by GPAM or GPAT3 or GPAT4 or GPAT2. PMID 12573444, 17170135, 17389595.
- (13Z,16Z)-docosadienoyl-CoA + sn-glycerol-3-phosphate => 1-acylglycerol-3P-13,16-docosa + CoA in the cytosol. MAR00543 (EC 2.3.1.15), encoded by GPAM or GPAT3 or GPAT4 or GPAT2. PMID 12573444, 17170135, 17389595.
- 10,13,16-docosatrienoyl-CoA + sn-glycerol-3-phosphate => 1-acylglycerol-3P-10,13,16-docosa + CoA in the cytosol. MAR00544 (EC 2.3.1.15), encoded by GPAM or GPAT3 or GPAT4 or GPAT2. PMID 12573444, 17170135, 17389595.
- 1-acylglycerol-LD-TG1 pool + ATP => ADP + H+ + 1-acylglycerol-3P pool in the cytosol. MAR00673 (EC 2.7.1.94), encoded by AGK. Closed in the default model.
- 1-acylglycerol-3P pool + acyl-CoA pool => CoA + phosphatidate-LD-TAG pool in the cytosol. MAR00588 (EC 2.3.1.51), encoded by ABHD5 or AGPAT4 or MBOAT2 or AGPAT5 or AGPAT3 or AGPAT2 or MBOAT1 or LCLAT1 or AGPAT1. PMID 16620771.
- H2O + phosphatidate-LD-TAG pool => 1,2-diacylglycerol-LD-TAG pool + Pi in the cytosol. MAR00596 (EC 3.1.3.4), encoded by PLPP1 or LPIN2 or PLPPR2 or PLPPR4 or PLPPR3 or LPIN3 or LPIN1 or PLPP2 or PLPP5 or PLPP3 or PLPP4. PMID 15258914, 8403799.
- 1-acylglycerol-LD-PC pool + ATP => ADP + H+ + 1-acylglycerol-3P pool in the cytosol. MAR00674 (EC 2.7.1.94), encoded by AGK. Closed in the default model.
- 1-acylglycerol-LD-PE pool + ATP => ADP + H+ + 1-acylglycerol-3P pool in the cytosol. MAR00675 (EC 2.7.1.94), encoded by AGK.
- 1-acylglycerol-LD-PS pool + ATP => ADP + H+ + 1-acylglycerol-3P pool in the cytosol. MAR00676 (EC 2.7.1.94), encoded by AGK. Closed in the default model.
- 1-acylglycerol-LD-PI pool + ATP => ADP + H+ + 1-acylglycerol-3P pool in the cytosol. MAR00677 (EC 2.7.1.94), encoded by AGK.
- 1-acylglycerol-LD-SM pool + ATP => ADP + H+ + 1-acylglycerol-3P pool in the cytosol. MAR00678 (EC 2.7.1.94), encoded by AGK. Closed in the default model.
- ethanolamine-phosphate + H2O => acetaldehyde + H+ + NH3 + Pi in the cytosol. MAR04296 (EC 4.2.3.2), encoded by ETNPPL. PMID 5498429. Closed in the default model.
- DHAP + H2O => glycerone + Pi in the extracellular. MAR04390 (EC 3.1.3.1), encoded by ALPL or ALPP or ALPG or ALPI. PMID 1730777, 3042787. Closed in the default model.
- H2O + PC-LD pool => 2-lysolecithin pool + H+ + fatty acid pool in the lysosome. MAR05254 (EC 3.1.1.4), encoded by PLA2G10 or PLA2G3 or PLA2G4C or PLA2G4A or PLA2G2D or PLA2G12A or PLA2G5 or PLA2G12B or PLA2G2F or PLA2G4D or PLB1 or PLA2G4F or JMJD7-PLA2G4B or PLA2G1B or PLAAT3 or PLA2G6 or PLA2G2C or PLA2G4E or PLA2G2A or PLA2G2E or PLA2G4B. PMID 11275266, 14744027, 7356635. Closed in the default model.

Genes: AKR1B1, AKR1A1, ADH6, ADH1A, ADH7, ADH1B, ADH5, AKR1B10, ADH4, ADH1C, ALDH3A2, ALDH2, ALDH1B1, ALDH9A1, ALDH7A1, GPAM, GPAT3, GPAT4, GPAT2, ABHD5, AGPAT4, MBOAT2, AGPAT5, AGPAT3, AGPAT2, MBOAT1, LCLAT1, AGPAT1, PLPP1, LPIN2, PLPPR2, PLPPR4, PLPPR3, LPIN3, LPIN1, PLPP2, PLPP5, PLPP3, PLPP4, AGK, ETNPPL, ALPL, ALPP, ALPG, ALPI, PLA2G10, PLA2G3, PLA2G4C, PLA2G4A, PLA2G2D, PLA2G12A, PLA2G5, PLA2G12B, PLA2G2F, PLA2G4D, PLB1, PLA2G4F, JMJD7-PLA2G4B, PLA2G1B, PLAAT3, PLA2G6, PLA2G2C, PLA2G4E, PLA2G2A, PLA2G2E, PLA2G4B